Nucleotide metabolism - Acinetobacter cumulans
KEGG pathway acum01232
Organism: Acinetobacter cumulans (Prokaryotes > Bacteria > other Gammaproteobacteria > Acinetobacter)
Genes are placed on KEGG's reference pathway by orthology. The organism may not use every step.
Class: Pathway map

Deoxyribonucleotide biosynthesis, ADP/GDP/CDP/UDP => dATP/dGTP/dCTP/dUTP (module M00053, complete in this genome):
Step 1: ADP => dADP. dADP + Thioredoxin disulfide + H2O <=> Thioredoxin + ADP (R02017, EC 1.17.4.1). Catalysed by ribonucleoside-diphosphate reductase alpha chain: C9E88_000310; ribonucleoside-diphosphate reductase beta chain: C9E88_000315.
Step 2: dADP <=> dATP. ATP + dADP <=> ADP + dATP (R01137, EC 2.7.4.6). Catalysed by nucleoside-diphosphate kinase: C9E88_006825.
Step 3: New starting compound: GDP => dGDP. dGDP + Thioredoxin disulfide + H2O <=> GDP + Thioredoxin (R02019, EC 1.17.4.1). Catalysed by ribonucleoside-diphosphate reductase alpha chain: C9E88_000310; ribonucleoside-diphosphate reductase beta chain: C9E88_000315.
Step 4: dGDP <=> dGTP. ATP + dGDP <=> ADP + dGTP (R01857, EC 2.7.4.6). Catalysed by nucleoside-diphosphate kinase: C9E88_006825.
Step 5: New starting compound: CDP => dCDP. dCDP + Thioredoxin disulfide + H2O <=> Thioredoxin + CDP (R02024, EC 1.17.4.1). Catalysed by ribonucleoside-diphosphate reductase alpha chain: C9E88_000310; ribonucleoside-diphosphate reductase beta chain: C9E88_000315.
Step 6: dCDP <=> dCTP. ATP + dCDP <=> ADP + dCTP (R02326, EC 2.7.4.6). Catalysed by nucleoside-diphosphate kinase: C9E88_006825.
Step 7: New starting compound: UDP <=> dUDP. dUDP + Thioredoxin disulfide + H2O <=> Thioredoxin + UDP (R02018, EC 1.17.4.1). Catalysed by ribonucleoside-diphosphate reductase alpha chain: C9E88_000310; ribonucleoside-diphosphate reductase beta chain: C9E88_000315.
Step 8: dUDP <=> dUTP. ATP + dUDP <=> ADP + dUTP (R02331, EC 2.7.4.6). Catalysed by nucleoside-diphosphate kinase: C9E88_006825.

Pyrimidine deoxyribonucleotide biosynthesis, UDP => dTTP (module M00938, complete in this genome):
Step 1: UDP <=> dUDP. Reaction R02018 (C9E88_000310, C9E88_000315), as in step 7 of module M00053.
Step 2: dUDP <=> dUTP. Reaction R02331 (C9E88_006825), as in step 8 of module M00053.
Step 3: dUTP => dUMP. dUTP + H2O <=> dUMP + Diphosphate (R02100, EC 3.6.1.23). Catalysed by dUTP diphosphatase: C9E88_000210.
Step 4: dUMP => dTMP. dUMP + 5,10-Methylenetetrahydrofolate <=> Dihydrofolate + dTMP (R02101, EC 2.1.1.45). Catalysed by thymidylate synthase: thyA (C9E88_006425).
Step 5: dTMP => dTDP. ATP + dTMP <=> ADP + dTDP (R02094, EC 2.7.4.9). Catalysed by dTMP kinase: C9E88_014930.
Step 6: dTDP <=> dTTP. ATP + dTDP <=> ADP + dTTP (R02093, EC 2.7.4.6). Catalysed by nucleoside-diphosphate kinase: C9E88_006825.

Guanine ribonucleotide biosynthesis, IMP => GDP,GTP (module M00050, complete in this genome):
Step 1: IMP => Xanthosine 5'-phosphate. IMP + NAD+ + H2O <=> Xanthosine 5'-phosphate + NADH + H+ (R01130, EC 1.1.1.205). Catalysed by IMP dehydrogenase: guaB (C9E88_004950).
Step 2: Xanthosine 5'-phosphate => GMP. ATP + Xanthosine 5'-phosphate + Ammonia <=> AMP + Diphosphate + GMP (R01230, EC 6.3.5.2). Catalysed by GMP synthase (glutamine-hydrolysing): guaA (C9E88_003490), C9E88_010300. Alternatively: ATP + Xanthosine 5'-phosphate + L-Glutamine + H2O <=> AMP + Diphosphate + GMP + L-Glutamate (R01231, EC 6.3.5.2). Catalysed by GMP synthase (glutamine-hydrolysing): guaA, C9E88_010300.
Step 3: GMP <=> GDP. ATP + GMP <=> ADP + GDP (R00332, EC 2.7.4.8). Catalysed by guanylate kinase: C9E88_002420.
Step 4: GDP <=> GTP. ATP + GDP <=> ADP + GTP (R00330, EC 2.7.4.6). Catalysed by nucleoside-diphosphate kinase: C9E88_006825.

Pyrimidine ribonucleotide biosynthesis, UMP => UDP/UTP,CDP/CTP (module M00052, complete in this genome):
Step 1: UMP <=> UDP. ATP + UMP <=> ADP + UDP (R00158, EC 2.7.4.22). Catalysed by uridylate kinase: pyrH (C9E88_010555).
Step 2: UDP <=> UTP. ATP + UDP <=> ADP + UTP (R00156, EC 2.7.4.6). Catalysed by nucleoside-diphosphate kinase: C9E88_006825.
Step 3: UTP => CTP. ATP + UTP + Ammonia <=> ADP + Orthophosphate + CTP (R00571, EC 6.3.4.2). Catalysed by CTP synthase: C9E88_011420. Alternatively: ATP + UTP + L-Glutamine + H2O <=> ADP + Orthophosphate + CTP + L-Glutamate (R00573, EC 6.3.4.2). Catalysed by CTP synthase: C9E88_011420.
Step 4: CTP <=> CDP. ATP + CDP <=> ADP + CTP (R00570, EC 2.7.4.6). Catalysed by nucleoside-diphosphate kinase: C9E88_006825.

Adenine ribonucleotide biosynthesis, IMP => ADP,ATP (module M00049, complete in this genome):
Step 1: IMP => N6-(1,2-Dicarboxyethyl)-AMP. GTP + IMP + L-Aspartate <=> GDP + Orthophosphate + N6-(1,2-Dicarboxyethyl)-AMP (R01135, EC 6.3.4.4). Catalysed by adenylosuccinate synthase: C9E88_014165.
Step 2: N6-(1,2-Dicarboxyethyl)-AMP => AMP. N6-(1,2-Dicarboxyethyl)-AMP <=> Fumarate + AMP (R01083, EC 4.3.2.2). Catalysed by adenylosuccinate lyase: purB (C9E88_009460).
Step 3: AMP <=> ADP. ATP + AMP <=> 2 ADP (R00127, EC 2.7.4.3). Catalysed by adenylate kinase: C9E88_008545.
Step 4: ADP <=> ATP. ATP + NDP <=> ADP + Nucleoside triphosphate (R00331, EC 2.7.4.6). Catalysed by nucleoside-diphosphate kinase: C9E88_006825.

Adenine ribonucleotide degradation, AMP => Urate (module M00958, partly present):
Step 1: AMP => IMP. Reaction R00181. No gene is listed for this step.
Step 2: IMP => Inosine. IMP + H2O <=> Inosine + Orthophosphate (R01126, EC 3.1.3.5, 3.1.3.-). Catalysed by 5'/3'-nucleotidase: surE (C9E88_009515); GMP/IMP 5'-nucleotidase: C9E88_010635.
Step 3: From the substrate of step 1: AMP => Adenosine. AMP + H2O <=> Adenosine + Orthophosphate (R00183, EC 3.1.3.5). Catalysed by 5'/3'-nucleotidase: surE.
Step 4: Adenosine => Inosine. Adenosine + H2O <=> Inosine + Ammonia (R01560, EC 3.5.4.4). Catalysed by purine-nucleoside/S-methyl-5'-thioadenosine phosphorylase / adenosine deaminase: pgeF (C9E88_015700), pgeF (C9E88_17285).
Step 5: Inosine <=> Hypoxanthine. Inosine + Orthophosphate <=> Hypoxanthine + alpha-D-Ribose 1-phosphate (R01863, EC 2.4.2.1). Catalysed by purine-nucleoside/S-methyl-5'-thioadenosine phosphorylase / adenosine deaminase: pgeF; purine/pyrimidine-nucleoside phosphorylase: C9E88_002800.
Step 6: Hypoxanthine => Xanthine. Reaction R01768 or R01769. No gene is listed for this step.
Step 7: Xanthine => Urate. Reaction R02103 or R02107. No gene is listed for this step.

Guanine ribonucleotide degradation, GMP => Urate (module M00959, partly present):
Step 1: GMP => Guanosine. GMP + H2O <=> Guanosine + Orthophosphate (R01227, EC 3.1.3.5, 3.1.3.-). Catalysed by 5'/3'-nucleotidase: surE; GMP/IMP 5'-nucleotidase: C9E88_010635.
Step 2: Guanosine <=> Guanine. Guanosine + Orthophosphate <=> Guanine + alpha-D-Ribose 1-phosphate (R02147, EC 2.4.2.1). Catalysed by purine-nucleoside/S-methyl-5'-thioadenosine phosphorylase / adenosine deaminase: pgeF; purine/pyrimidine-nucleoside phosphorylase: C9E88_002800.
Step 3: Guanine => Xanthine. Guanine + H2O <=> Xanthine + Ammonia (R01676, EC 3.5.4.3). Catalysed by guanine deaminase: guaD (C9E88_004330), C9E88_007475.
Step 4: Xanthine => Urate. Reaction R02103 or R02107. No gene is listed for this step.

Further reactions:
  Adenine <=> AMP. AMP + Diphosphate <=> Adenine + 5-Phospho-alpha-D-ribose 1-diphosphate (R00190, EC 2.4.2.7). Catalysed by adenine phosphoribosyltransferase: C9E88_008160.
  Hypoxanthine => IMP. IMP + Diphosphate <=> Hypoxanthine + 5-Phospho-alpha-D-ribose 1-diphosphate (R01132, EC 2.4.2.8). Catalysed by hypoxanthine phosphoribosyltransferase: hpt (C9E88_004325).
  dGTP => Deoxyguanosine. dGTP + H2O <=> Deoxyguanosine + Triphosphate (R01856, EC 3.1.5.1). Catalysed by dGTPase: C9E88_015085.
  dGMP => Deoxyguanosine. dGMP + H2O <=> Deoxyguanosine + Orthophosphate (R01968, EC 3.1.3.5). Catalysed by 5'/3'-nucleotidase: surE.
  Guanine => GMP. GMP + Diphosphate <=> Guanine + 5-Phospho-alpha-D-ribose 1-diphosphate (R01229, EC 2.4.2.22, 2.4.2.8). Catalysed by hypoxanthine phosphoribosyltransferase: hpt; xanthine phosphoribosyltransferase: C9E88_001720.
  dGMP <=> dGDP. ATP + dGMP <=> ADP + dGDP (R02090, EC 2.7.4.8). Catalysed by guanylate kinase: C9E88_002420.
  Uracil => UMP. UMP + Diphosphate <=> Uracil + 5-Phospho-alpha-D-ribose 1-diphosphate (R00966, EC 2.4.2.9). Catalysed by uracil phosphoribosyltransferase: C9E88_000225.
  UMP => Uridine. UMP + H2O <=> Uridine + Orthophosphate (R00963, EC 3.1.3.5). Catalysed by 5'/3'-nucleotidase: surE.
  Uridine <=> Uracil. Uridine + Orthophosphate <=> Uracil + alpha-D-Ribose 1-phosphate (R01876, EC 2.4.2.2). Catalysed by purine/pyrimidine-nucleoside phosphorylase: C9E88_002800.
  CMP => Cytidine. CMP + H2O <=> Cytidine + Orthophosphate (R00511, EC 3.1.3.5). Catalysed by 5'/3'-nucleotidase: surE.
  CMP <=> CDP. ATP + CMP <=> ADP + CDP (R00512, EC 2.7.4.25). Catalysed by CMP/dCMP kinase: C9E88_013645.
  Cytidine <=> Cytosine. Cytidine + Orthophosphate <=> Cytosine + alpha-D-Ribose 1-phosphate (R02296, EC 2.4.2.2). Catalysed by purine/pyrimidine-nucleoside phosphorylase: C9E88_002800.
  dUMP => dUDP. ATP + dUMP <=> ADP + dUDP (R02098, EC 2.7.4.9). Catalysed by dTMP kinase: C9E88_014930.
  dUMP => Deoxyuridine. dUMP + H2O <=> Deoxyuridine + Orthophosphate (R02102, EC 3.1.3.5). Catalysed by 5'/3'-nucleotidase: surE.
  dCMP => Deoxycytidine. dCMP + H2O <=> Deoxycytidine + Orthophosphate (R01664, EC 3.1.3.5). Catalysed by 5'/3'-nucleotidase: surE.
  dCMP <=> dCDP. ATP + dCMP <=> ADP + dCDP (R01665, EC 2.7.4.25). Catalysed by CMP/dCMP kinase: C9E88_013645.
  dCTP => dUTP. dCTP + H2O <=> dUTP + Ammonia (R02325, EC 3.5.4.13). Catalysed by dCTP deaminase: C9E88_007695.
  dTMP => Thymidine. dTMP + H2O <=> Thymidine + Orthophosphate (R01569, EC 3.1.3.5). Catalysed by 5'/3'-nucleotidase: surE.
  Thymidine <=> Thymine. Thymidine + Orthophosphate <=> Thymine + 2-Deoxy-D-ribose 1-phosphate (R01570, EC 2.4.2.2). Catalysed by purine/pyrimidine-nucleoside phosphorylase: C9E88_002800.
  dTTP => dTMP. dTTP + H2O <=> dTMP + Diphosphate (R11323, EC 3.6.1.9, 3.6.1.-). Catalysed by nucleoside triphosphate diphosphatase: mazG (C9E88_006880); nucleoside triphosphate pyrophosphatase: C9E88_016130, C9E88_16855.
  Adenosine <=> Adenine. Adenosine + Orthophosphate <=> Adenine + alpha-D-Ribose 1-phosphate (R01561, EC 2.4.2.1). Catalysed by purine-nucleoside/S-methyl-5'-thioadenosine phosphorylase / adenosine deaminase: pgeF; purine/pyrimidine-nucleoside phosphorylase: C9E88_002800.
  Xanthine => Xanthosine 5'-phosphate. Xanthosine 5'-phosphate + Diphosphate <=> Xanthine + 5-Phospho-alpha-D-ribose 1-diphosphate (R02142, EC 2.4.2.22, 2.4.2.8). Catalysed by hypoxanthine phosphoribosyltransferase: hpt; xanthine phosphoribosyltransferase: C9E88_001720.
  Xanthosine 5'-phosphate => Xanthosine. Xanthosine 5'-phosphate + H2O <=> Xanthosine + Orthophosphate (R02719, EC 3.1.3.5). Catalysed by 5'/3'-nucleotidase: surE.
  Xanthosine <=> Xanthine. Xanthosine + Orthophosphate <=> Xanthine + alpha-D-Ribose 1-phosphate (R02297, EC 2.4.2.1). Catalysed by purine/pyrimidine-nucleoside phosphorylase: C9E88_002800.
  ATP => AMP. ATP + H2O <=> AMP + Diphosphate (R00087, EC 3.6.1.9). Catalysed by nucleoside triphosphate diphosphatase: mazG.
  GTP => GMP. GTP + H2O <=> GMP + Diphosphate (R00426, EC 3.6.1.9). Catalysed by nucleoside triphosphate diphosphatase: mazG.
  UTP => UMP. UTP + H2O <=> UMP + Diphosphate (R00662, EC 3.6.1.9, 3.6.1.-). Catalysed by nucleoside triphosphate diphosphatase: mazG; nucleoside triphosphate pyrophosphatase: C9E88_016130, C9E88_16855.
  CTP => CMP. CTP + H2O <=> CMP + Diphosphate (R00515, EC 3.6.1.9, 3.6.1.-). Catalysed by nucleoside triphosphate diphosphatase: mazG; nucleoside triphosphate pyrophosphatase: C9E88_016130, C9E88_16855.
  XTP => Xanthosine 5'-phosphate. XTP + H2O <=> Xanthosine 5'-phosphate + Diphosphate (R02720, EC 3.6.1.66). Catalysed by XTP/dITP diphosphohydrolase: rdgB (C9E88_006485).
  dIDP <=> dITP. ATP + dIDP <=> ADP + dITP (R03530, EC 2.7.4.6). Catalysed by nucleoside-diphosphate kinase: C9E88_006825.
  dITP => 2'-Deoxyinosine 5'-phosphate. dITP + H2O <=> 2'-Deoxyinosine 5'-phosphate + Diphosphate (R03531, EC 3.6.1.66). Catalysed by XTP/dITP diphosphohydrolase: rdgB.
  2'-Deoxyinosine 5'-phosphate => Deoxyinosine. 2'-Deoxyinosine 5'-phosphate + H2O <=> Deoxyinosine + Orthophosphate (R12958, EC 3.1.3.5). Catalysed by 5'/3'-nucleotidase: surE.
  IDP <=> ITP. ATP + IDP <=> ADP + ITP (R00722, EC 2.7.4.6). Catalysed by nucleoside-diphosphate kinase: C9E88_006825.
  dAMP <=> dADP. ATP + dAMP <=> ADP + dADP (R01547, EC 2.7.4.3). Catalysed by adenylate kinase: C9E88_008545.
  dAMP => Deoxyadenosine. dAMP + H2O <=> Deoxyadenosine + Orthophosphate (R02088, EC 3.1.3.5). Catalysed by 5'/3'-nucleotidase: surE.

Modules complete in this genome:
  Adenine ribonucleotide biosynthesis, IMP => ADP,ATP (M00049)
  Guanine ribonucleotide biosynthesis, IMP => GDP,GTP (M00050)
  Pyrimidine ribonucleotide biosynthesis, UMP => UDP/UTP,CDP/CTP (M00052)
  Deoxyribonucleotide biosynthesis, ADP/GDP/CDP/UDP => dATP/dGTP/dCTP/dUTP (M00053)
  Pyrimidine deoxyribonucleotide biosynthesis, UDP => dTTP (M00938)
